Starch and sucrose metabolism in Enterococcus faecium CRL1879
Subsystem of AGORA2 Enterococcus faecium CRL1879, a genome-scale metabolic model of Enterococcus faecium CRL1879, version 2.01. It holds 9 reactions and 10 genes.

1. 1,4-beta-D-Glucan glucohydrolase, EC 3.2.1.21
   cellobiose + H2O -> 2 D-glucose  (cytosol)
   Genes: I131_13795 or I131_05160 or I131_05095

2. beta-glucosidase (methyl-alpha-D-glucoside), EC 3.2.1.21
   H2O + alpha-Methyl-D-glucoside <-> D-glucose + methanol  (cytosol)
   Genes: I131_05160 or I131_13795 or I131_05095

3. beta-glucosidase, EC 3.2.1.21
   H2O + beta-Methylglucoside <-> D-glucose + methanol  (cytosol)
   Genes: I131_05160 or I131_13795 or I131_05095

4. Maltose phosphorylase, EC 2.4.1.8
   Maltose + phosphate <-> beta D-Glucose 1-phosphate + D-glucose  (cytosol)
   Genes: (I131_08600 or I131_14225 or I131_02650) and (I131_02650 or I131_08600 or I131_14225)

5. alpha,alpha-Trehalose:orthophosphate beta-D-glucosyltransferase, EC 2.4.1.64
   phosphate + Trehalose <-> beta D-Glucose 1-phosphate + D-glucose  (cytosol)
   Genes: (I131_02650 or I131_14225 or I131_08600) and (I131_02650 or I131_08600 or I131_14225)

6. Alpha-Glucosidase, EC 3.2.1.20
   H2O + Maltose -> 2 D-glucose  (cytosol)
   Genes: I131_01300

7. maltose-6-phosphate hydrolase, EC 3.2.1.122
   H2O + Maltose 6-phosphate -> D-Glucose 6-phosphate + D-glucose  (cytosol)
   Genes: I131_08250

8. maltose O-acetyltransferase, EC 2.3.1.79
   Acetyl-CoA + Maltose <-> Acetyl-maltose + CoA  (cytosol)
   Genes: I131_05865

9. trehalose-6-phosphate hydrolase, EC 3.2.1.93
   H2O + alpha,alpha-Trehalose 6-phosphate -> D-Glucose 6-phosphate + D-glucose  (cytosol)
   Genes: I131_14415